One subsystem of AGORA 1.03 Actinobacillus pleuropneumoniae L20, a genome-scale metabolic model of Actinobacillus pleuropneumoniae L20: 13 reactions and 10 genes.

- 5-hydroxy-L-tryptophan + H+ => CO2 + serotonin(1+) in the cytosol. 5-Hydroxy-L-Tryptophan Decarboxy-Lyase (EC 4.1.1.28), encoded by g.1403.peg.1912.
- 5-hydroxykynurenine + H+ => 5-Hydroxykynurenamine + CO2 in the cytosol. 5-Hydroxykynurenamine Decarboxy-Lyase (EC 4.1.1.28), encoded by g.1403.peg.1912.
- 2 Acetyl-CoA <=> Acetoacetyl-CoA + CoA in the cytosol. Acetyl Coenzyme A C-Acetyltransferase (EC 2.3.1.9), encoded by ((g.1403.peg.2051)) or ((g.1403.peg.2051)).
- chorismate + L-glutamine => anthranilate + L-glutamate(1-) + H+ + pyruvate in the cytosol. anthranilate synthase (EC 4.1.3.27), encoded by 416269.5.peg.1100 or 416269.5.peg.1101.
- anthranilate + 5-Phospho-alpha-D-ribose 1-diphosphate => Diphosphate + N-(5-Phospho-D-ribosyl)anthranilate in the cytosol. anthranilate phosphoribosyltransferase (EC 2.4.2.18), encoded by 416269.5.peg.1102.
- N-(5-Phospho-D-ribosyl)anthranilate <=> 1-(2-Carboxyphenylamino)-1-deoxy-D-ribulose 5-phosphate in the cytosol. phosphoribosylanthranilate isomerase (EC 5.3.1.24), encoded by 416269.5.peg.825.
- 1-(2-Carboxyphenylamino)-1-deoxy-D-ribulose 5-phosphate + H+ => C-(3-Indolyl)-glycerol 3-phosphate + CO2 + H2O in the cytosol. indole-3-glycerol-phosphate synthase (EC 4.1.1.48), encoded by 416269.5.peg.825.
- C-(3-Indolyl)-glycerol 3-phosphate + L-serine => Glyceraldehyde 3-phosphate + H2O + L-tryptophan in the cytosol. tryptophan synthase (indoleglycerol phosphate) (EC 4.2.1.20), encoded by 416269.5.peg.456 or 416269.5.peg.457.
- H+ + L-tryptophan => CO2 + tryptaminium in the cytosol. L-Tryptophan Decarboxy-Lyase (EC 4.1.1.28), encoded by g.1403.peg.1912.
- 2-Oxoglutarate + L-tryptophan <=> L-glutamate(1-) + Indolepyruvate in the cytosol. tryptophan transaminase (EC 2.6.1.27), encoded by 416269.6.peg.734 or 416269.6.peg.2104.
- C-(3-Indolyl)-glycerol 3-phosphate => Glyceraldehyde 3-phosphate + Indole in the cytosol. tryptophan synthase (indoleglycerol phosphate) (EC 4.1.2.8, 4.2.1.20), encoded by 416269.5.peg.456 or 416269.5.peg.457.
- Indole + L-serine => H2O + L-tryptophan in the cytosol. tryptophan synthase (indole) (EC 4.2.1.122, 4.2.1.20), encoded by 416269.5.peg.456 or 416269.5.peg.457.
- chorismate + Ammonium => anthranilate + H2O + H+ + pyruvate in the cytosol. anthranilate synthase 2 (EC 4.1.3.27), encoded by 416269.5.peg.1100 or 416269.5.peg.1101.

Subsystem: Tryptophan metabolism